A KEGG organism pathway
Organism: Methylobacterium sp. AMS5 (Prokaryotes > Bacteria > Alphaproteobacteria > Methylobacterium)
Projected from a reference pathway through KEGG orthologs, so not all of it need apply to this organism.

Reaction sequence 1:
1) Pimeloyl-[acyl-carrier protein] => 8-Amino-7-oxononanoate. Pimeloyl-[acyl-carrier protein] + L-Alanine <=> 8-Amino-7-oxononanoate + Acyl-carrier protein + CO2 (R10124, EC 2.3.1.47). Catalysed by 8-amino-7-oxononanoate synthase: Y590_03205.
2) New starting compound: Pimeloyl-CoA => 8-Amino-7-oxononanoate. Pimeloyl-CoA + L-Alanine <=> 8-Amino-7-oxononanoate + CoA + CO2 (R03210, EC 2.3.1.47). Catalysed by 8-amino-7-oxononanoate synthase: Y590_03205.
3) 8-Amino-7-oxononanoate => 7,8-Diaminononanoate. S-Adenosyl-L-methionine + 8-Amino-7-oxononanoate <=> S-Adenosyl-4-methylthio-2-oxobutanoate + 7,8-Diaminononanoate (R03231, EC 2.6.1.62). Catalysed by adenosylmethionine---8-amino-7-oxononanoate aminotransferase: Y590_03180.
4) 7,8-Diaminononanoate => Dethiobiotin. ATP + 7,8-Diaminononanoate + CO2 <=> ADP + Orthophosphate + Dethiobiotin (R03182, EC 6.3.3.3). Catalysed by dethiobiotin synthetase: Y590_11245.
5) Dethiobiotin => Biotin. Dethiobiotin + Sulfur donor + 2 S-Adenosyl-L-methionine + 2 e- + 2 H+ <=> Biotin + 2 L-Methionine + 2 5'-Deoxyadenosine (R01078, EC 2.8.1.6). Catalysed by biotin synthase: Y590_19945.

Reaction sequence 2 (genes listed for only part of it):
1) Malonyl-[acyl-carrier protein] => Malonyl-[acp] methyl ester. Reaction R09543. No gene is listed for this step.
2) Malonyl-[acp] methyl ester => 3-Ketoglutaryl-[acp] methyl ester. Malonyl-[acp] methyl ester + Malonyl-[acyl-carrier protein] <=> 3-Ketoglutaryl-[acp] methyl ester + CO2 + Acyl-carrier protein (R10115, EC 2.3.1.179, 2.3.1.41). Catalysed by 3-oxoacyl-[acyl-carrier-protein] synthase I: Y590_01620; 3-oxoacyl-[acyl-carrier-protein] synthase II: Y590_01800, Y590_23270, Y590_23275.
3) 3-Ketoglutaryl-[acp] methyl ester => 3-Hydroxyglutaryl-[acp] methyl ester. 3-Ketoglutaryl-[acp] methyl ester + NADPH + H+ <=> 3-Hydroxyglutaryl-[acp] methyl ester + NADP+ (R10116, EC 1.1.1.100). Catalysed by 3-oxoacyl-[acyl-carrier protein] reductase: Y590_00915, Y590_01790, Y590_08010, Y590_16785, Y590_23265, Y590_23505.
4) 3-Hydroxyglutaryl-[acp] methyl ester => Enoylglutaryl-[acp] methyl ester. 3-Hydroxyglutaryl-[acp] methyl ester <=> Enoylglutaryl-[acp] methyl ester + H2O (R10117, EC 4.2.1.59). Catalysed by 3-hydroxyacyl-[acyl-carrier-protein] dehydratase: Y590_23280, Y590_23920.
5) Enoylglutaryl-[acp] methyl ester => Glutaryl-[acp] methyl ester. Enoylglutaryl-[acp] methyl ester + NADPH + H+ <=> Glutaryl-[acp] methyl ester + NADP+ (R10118, EC 1.3.1.10). Catalysed by enoyl-[acyl-carrier protein] reductase I: Y590_01630, Y590_21450.
6) Glutaryl-[acp] methyl ester => 3-Ketopimeloyl-[acp] methyl ester. Glutaryl-[acp] methyl ester + Malonyl-[acyl-carrier protein] <=> 3-Ketopimeloyl-[acp] methyl ester + CO2 + Acyl-carrier protein (R10119, EC 2.3.1.179, 2.3.1.41). Catalysed by 3-oxoacyl-[acyl-carrier-protein] synthase I: Y590_01620; 3-oxoacyl-[acyl-carrier-protein] synthase II: Y590_01800, Y590_23270, Y590_23275.
7) 3-Ketopimeloyl-[acp] methyl ester => 3-Hydroxypimeloyl-[acp] methyl ester. 3-Ketopimeloyl-[acp] methyl ester + NADPH + H+ <=> 3-Hydroxypimeloyl-[acp] methyl ester + NADP+ (R10120, EC 1.1.1.100). Catalysed by 3-oxoacyl-[acyl-carrier protein] reductase: Y590_00915, Y590_01790, Y590_08010, Y590_16785, Y590_23265, Y590_23505.
8) 3-Hydroxypimeloyl-[acp] methyl ester => Enoylpimeloyl-[acp] methyl ester. 3-Hydroxypimeloyl-[acp] methyl ester <=> Enoylpimeloyl-[acp] methyl ester + H2O (R10121, EC 4.2.1.59). Catalysed by 3-hydroxyacyl-[acyl-carrier-protein] dehydratase: Y590_23280, Y590_23920.
9) Enoylpimeloyl-[acp] methyl ester => Pimeloyl-[acyl-carrier protein] methyl ester. Enoylpimeloyl-[acp] methyl ester + NADPH + H+ <=> Pimeloyl-[acyl-carrier protein] methyl ester + NADP+ (R10122, EC 1.3.1.10). Catalysed by enoyl-[acyl-carrier protein] reductase I: Y590_01630, Y590_21450.
10) Pimeloyl-[acyl-carrier protein] methyl ester => Pimeloyl-[acyl-carrier protein]. Reaction R09725. No gene is listed for this step.

Further reactions:
8-Amino-7-(carboxyamino)nonanoate => Dethiobiotin. 8-Amino-7-(carboxyamino)nonanoate + ATP <=> Dethiobiotin + ADP + Orthophosphate (R12934, EC 6.3.3.3). Catalysed by dethiobiotin synthetase: Y590_11245.
Biotin => Biotinyl-5'-AMP. ATP + Biotin <=> Diphosphate + Biotinyl-5'-AMP (R01074, EC 6.3.4.15). Catalysed by BirA family transcriptional regulator, biotin operon repressor / biotin---[acetyl-CoA-carboxylase] ligase: Y590_04445.
Biotinyl-5'-AMP => Holo-[carboxylase]. Biotinyl-5'-AMP + Apo-[carboxylase] <=> AMP + Holo-[carboxylase] (R05145, EC 6.3.4.15). Catalysed by BirA family transcriptional regulator, biotin operon repressor / biotin---[acetyl-CoA-carboxylase] ligase: Y590_04445.

This pathway is Biotin metabolism - Methylobacterium sp. AMS5.
KEGG pathway meta00780
Class: Metabolism > Metabolism of cofactors and vitamins

Modules complete in this genome:
Biotin biosynthesis, pimeloyl-ACP/CoA => biotin (M00123)
